Exopolysaccharide biosynthesis - Klebsiella michiganensis M1
KEGG pathway kom00543
Organism: Klebsiella michiganensis M1 (Prokaryotes > Bacteria > Enterobacteria > Klebsiella)
Derived from the reference map by orthology, which does not show that the pathway is active here.
Class: Metabolism > Glycan biosynthesis and metabolism

Genes
- HR38_10530: colanic acid biosynthesis acetyltransferase [K03819; EC 2.3.1.-]
- HR38_06130: UDP-phosphate N-acetylglucosaminyl 1-phosphate transferase [K02851; EC 2.7.8.33, 2.7.8.35]
- HR38_06185: UDP-N-acetyl-D-mannosaminuronic acid transferase [K02852; EC 2.4.1.180]
- HR38_06175: 4-alpha-L-fucosyltransferase [K12582; EC 2.4.1.325]
- HR38_17050: serine acetyltransferase [K00640; EC 2.3.1.30]
- cysE (HR38_04295): serine acetyltransferase [K00640; EC 2.3.1.30]
